One subsystem of GCF_022693565.1 (pascalaldo/bigg_models_data), a genome-scale metabolic model of an organism or community that the file does not name: 11 reactions and 16 genes.
The model file names no subsystems; reactions are grouped by the subsystem or pathway that their identifiers have in BiGG, VMH, KEGG or MetaCyc, so a group may be only a fragment of its pathway.

- 4-Hydroxy-L-threonine ⇌ Glycolaldehyde + Glycine in the cytosol. 4-hydroxy-L-threonine aldolase, no gene assigned.
- L-Alanine + Glyoxylate ⇌ Glycine + Pyruvate in the cytosol. Alanine glyoxylate aminotransferase  irreversible (EC 2.6.1.44), encoded by CLOINNGCF_022693565_02730.
- L-Serine + 5,6,7,8-Tetrahydrofolate ⇌ Glycine + H2O + 5,10-Methylenetetrahydrofolate in the cytosol. Glycine hydroxymethyltransferase, reversible (EC 2.1.2.1), encoded by CLOINNGCF_022693565_04405.
- NADP+ + D-Serine ⇌ 2-Aminomalonate semialdehyde + H+ + NADPH in the cytosol. D-serine dehydrogenase, encoded by CLOINNGCF_022693565_07730.
- NADP+ + L-Serine ⇌ 2-Aminomalonate semialdehyde + H+ + NADPH in the cytosol. L-serine dehydrogenase (EC 1.1.1.276), encoded by CLOINNGCF_022693565_07730.
- ATP + (R)-Glycerate → D-Glycerate 2-phosphate + ADP + H+ in the cytosol. Glycerate kinase (EC 2.7.1.165, 2.7.1.31), encoded by CLOINNGCF_022693565_17930.
- L-Aspartate 4-semialdehyde + H+ + NADH → L-Homoserine + NAD+ in the cytosol. Homoserine dehydrogenase  NADH   irreversible (EC 1.1.1.3), encoded by CLOINNGCF_022693565_05040.
- 3-Phospho-D-glycerate + NAD+ → 3-Phosphohydroxypyruvate + H+ + NADH in the cytosol. Phosphoglycerate dehydrogenase (EC 1.1.1.95), encoded by CLOINNGCF_022693565_04025 or CLOINNGCF_022693565_04605 or CLOINNGCF_022693565_08470 or CLOINNGCF_022693565_10350 or CLOINNGCF_022693565_16240 or (CLOINNGCF_022693565_08470 and CLOINNGCF_022693565_11130).
- 3-Phosphohydroxypyruvate + L-Glutamate → 2-Oxoglutarate + O-Phospho-L-serine in the cytosol. Phosphoserine transaminase (EC 2.6.1.52), encoded by CLOINNGCF_022693565_10345.
- H2O + O-Phospho-L-serine → Phosphate + L-Serine in the cytosol. Phosphoserine phosphatase (L-serine) (EC 3.1.3.3), encoded by CLOINNGCF_022693565_17480.
- L-Serine → Ammonium + Pyruvate in the cytosol. L-serine deaminase (EC 4.3.1.15, 4.3.1.17, 4.3.1.19), encoded by CLOINNGCF_022693565_01845 or CLOINNGCF_022693565_02885 or CLOINNGCF_022693565_12400.

Genes: CLOINNGCF_022693565_02730, CLOINNGCF_022693565_07730, CLOINNGCF_022693565_04405, CLOINNGCF_022693565_17930, CLOINNGCF_022693565_05040, CLOINNGCF_022693565_04025, CLOINNGCF_022693565_04605, CLOINNGCF_022693565_08470, CLOINNGCF_022693565_10350, CLOINNGCF_022693565_16240, CLOINNGCF_022693565_11130, CLOINNGCF_022693565_10345, CLOINNGCF_022693565_17480, CLOINNGCF_022693565_01845, CLOINNGCF_022693565_02885, CLOINNGCF_022693565_12400

Subsystem: Glycine and Serine Metabolism